BiGGr 562_29093: Transport, Outer Membrane Porin (part 1 of 2)
Organism: Escherichia coli (genome 562.29093)
268 reactions and 8 genes.
The model file names no subsystems; reactions are grouped by the subsystem or pathway that their identifiers have in BiGG, VMH, KEGG or MetaCyc, so a group may be only a fragment of its pathway.

- meso-2,6-diaminopimelic acid dizwitterion [extracellular space] <-> meso-2,6-diaminopimelic acid dizwitterion [periplasm]. meso-2,6-Diaminoheptanedioate transport via diffusion (extracellular to periplasm), encoded by ALAOHMFO_04209 or ALAOHMFO_04947 or ALAOHMFO_00407 or ALAOHMFO_01207.
- trans-3-coumarate [extracellular space] <-> trans-3-coumarate [periplasm]. 3-hydroxycinnamic acid transport via diffusion (extracellular to periplasm), encoded by ALAOHMFO_04209 or ALAOHMFO_04947 or ALAOHMFO_00407 or ALAOHMFO_01207.
- 3-(3-hydroxyphenyl)propanoate [extracellular space] <-> 3-(3-hydroxyphenyl)propanoate [periplasm]. 3-(3-hydroxyphenyl)propionate transport via diffusion (extracellular to periplasm), encoded by ALAOHMFO_04947 or ALAOHMFO_00407 or ALAOHMFO_01207 or ALAOHMFO_04209.
- acetate [extracellular space] <-> acetate [periplasm]. Acetate transport via diffusion (extracellular to periplasm), encoded by ALAOHMFO_04209 or ALAOHMFO_04947 or ALAOHMFO_00407 or ALAOHMFO_01207.
- acetaldehyde [extracellular space] <-> acetaldehyde [periplasm]. acetaldehyde transport via diffusion (extracellular to periplasm), encoded by ALAOHMFO_04209 or ALAOHMFO_04947 or ALAOHMFO_00407 or ALAOHMFO_01207.
- N-acetyl-D-mannosamine [extracellular space] <-> N-acetyl-D-mannosamine [periplasm]. N-acetyl-D-mannosamine transport via diffusion (extracellular to periplasm), encoded by ALAOHMFO_01207 or ALAOHMFO_04209 or ALAOHMFO_04947 or ALAOHMFO_00407.
- L-glutamate(1-) [extracellular space] <-> L-glutamate(1-) [periplasm]. L-glutamate transport via diffusion (extracellular to periplasm), encoded by ALAOHMFO_04209 or ALAOHMFO_04947 or ALAOHMFO_00407 or ALAOHMFO_01207.
- glycine [extracellular space] <-> glycine [periplasm]. Glycine transport via diffusion (extracellular to periplasm), encoded by ALAOHMFO_04209 or ALAOHMFO_04947 or ALAOHMFO_00407 or ALAOHMFO_01207.
- D-glyceraldehyde [extracellular space] <-> D-glyceraldehyde [periplasm]. Glyceraldehyde transport via diffusion (extracellular to periplasm), encoded by ALAOHMFO_04209 or ALAOHMFO_04947 or ALAOHMFO_00407 or ALAOHMFO_01207.
- glycine betaine [extracellular space] <-> glycine betaine [periplasm]. Glycine betaine transport via diffusion (extracellular to periplasm), encoded by ALAOHMFO_04209 or ALAOHMFO_04947 or ALAOHMFO_00407 or ALAOHMFO_01207.
- glycerol [extracellular space] <-> glycerol [periplasm]. glycerol transport via diffusion (extracellular to periplasm), encoded by ALAOHMFO_04209 or ALAOHMFO_04947 or ALAOHMFO_00407 or ALAOHMFO_01207.
- sn-glycerol 3-phosphate(2-) [extracellular space] <-> sn-glycerol 3-phosphate(2-) [periplasm]. Glycerol-3-phosphate transport via diffusion (extracellular to periplasm), encoded by ALAOHMFO_04209 or ALAOHMFO_04947 or ALAOHMFO_00407 or ALAOHMFO_01207.
- glycolate [extracellular space] <-> glycolate [periplasm]. glycolate transport via diffusion (extracellular to periplasm), encoded by ALAOHMFO_04209 or ALAOHMFO_04947 or ALAOHMFO_00407 or ALAOHMFO_01207.
- GTP(4-) [extracellular space] <-> GTP(4-) [periplasm]. GTP transport via diffusion (extracellular to periplasm), encoded by ALAOHMFO_00407 or ALAOHMFO_01207 or ALAOHMFO_04209 or ALAOHMFO_04947.
- hydron [extracellular space] <-> hydron [periplasm]. proton transport via diffusion (extracellular to periplasm), encoded by ALAOHMFO_04209 or ALAOHMFO_04947 or ALAOHMFO_00407 or ALAOHMFO_01207.
- dihydrogen [extracellular space] <-> dihydrogen [periplasm]. hydrogen transport via diffusion (extracellular to periplasm), encoded by ALAOHMFO_04209 or ALAOHMFO_04947 or ALAOHMFO_00407 or ALAOHMFO_01207.
- water [extracellular space] <-> water [periplasm]. H2O transport via diffusion (extracellular to periplasm), encoded by ALAOHMFO_00495 or ALAOHMFO_04975 or ALAOHMFO_01207 or ALAOHMFO_04209 or ALAOHMFO_00407 or ALAOHMFO_04947.
- cadaverine(2+) [extracellular space] <-> cadaverine(2+) [periplasm]. 1,5-Diaminopentane transport via diffusion (extracellular to periplasm), encoded by ALAOHMFO_04209 or ALAOHMFO_04947 or ALAOHMFO_00407 or ALAOHMFO_01207.
- (S)-propane-1,2-diol [extracellular space] <-> (S)-propane-1,2-diol [periplasm]. (S)-Propane-1,2-diol transport via diffusion (extracellular to periplasm), encoded by ALAOHMFO_04209 or ALAOHMFO_04947 or ALAOHMFO_00407 or ALAOHMFO_01207.
- 2-dehydro-3-deoxy-D-gluconate [extracellular space] <-> 2-dehydro-3-deoxy-D-gluconate [periplasm]. 2-dehydro-3-deoxy-D-gluconate transport via diffusion (extracellular to periplasm), encoded by ALAOHMFO_04209 or ALAOHMFO_04947 or ALAOHMFO_00407 or ALAOHMFO_01207.
- aldehydo-D-galacturonate [extracellular space] <-> aldehydo-D-galacturonate [periplasm]. D-galacturonate transport via diffusion (extracellular to periplasm), encoded by ALAOHMFO_04209 or ALAOHMFO_04947 or ALAOHMFO_00407 or ALAOHMFO_01207.
- alpha-D-galactose [extracellular space] <-> alpha-D-galactose [periplasm]. D-galactose transport via diffusion (extracellular to periplasm), encoded by ALAOHMFO_04209 or ALAOHMFO_04947 or ALAOHMFO_00407 or ALAOHMFO_01207.
- galactarate(2-) [extracellular space] <-> galactarate(2-) [periplasm]. D-galactarte transport via diffusion (extracellular to periplasm), encoded by ALAOHMFO_04209 or ALAOHMFO_04947 or ALAOHMFO_00407 or ALAOHMFO_01207.
- D-galactonate [extracellular space] <-> D-galactonate [periplasm]. D-galactonate transport via diffusion (extracellular to periplasm), encoded by ALAOHMFO_04209 or ALAOHMFO_04947 or ALAOHMFO_00407 or ALAOHMFO_01207.
- galactitol [extracellular space] <-> galactitol [periplasm]. Galactitol transport via diffusion (extracellular to periplasm), encoded by ALAOHMFO_04209 or ALAOHMFO_04947 or ALAOHMFO_00407 or ALAOHMFO_01207.
- 2-ammonio-2-deoxy-D-glucopyranose [extracellular space] <-> 2-ammonio-2-deoxy-D-glucopyranose [periplasm]. D-glucosamine transport via diffusion (extracellular to periplasm), encoded by ALAOHMFO_04209 or ALAOHMFO_04947 or ALAOHMFO_00407 or ALAOHMFO_01207.
- 4-(trimethylammonio)butanoate [extracellular space] <-> 4-(trimethylammonio)butanoate [periplasm]. gamma-butyrobetaine transport via diffusion (extracellular to periplasm), encoded by ALAOHMFO_04209 or ALAOHMFO_04947 or ALAOHMFO_00407 or ALAOHMFO_01207.
- 3H-indole [extracellular space] <-> 3H-indole [periplasm]. Indole transport via diffusion (extracellular to periplasm), encoded by ALAOHMFO_04209 or ALAOHMFO_04947 or ALAOHMFO_00407 or ALAOHMFO_01207.
- (S)-lactate [extracellular space] <-> (S)-lactate [periplasm]. L-lactate transport via diffusion (extracellular to periplasm), encoded by ALAOHMFO_04947 or ALAOHMFO_00407 or ALAOHMFO_01207 or ALAOHMFO_04209.
- L-histidine zwitterion [extracellular space] <-> L-histidine zwitterion [periplasm]. L-histidine transport via diffusion (extracellular to periplasm), encoded by ALAOHMFO_04209 or ALAOHMFO_04947 or ALAOHMFO_00407 or ALAOHMFO_01207.
- hexanoate [extracellular space] <-> hexanoate [periplasm]. Hexanoate transport via diffusion (extracellular to periplasm), encoded by ALAOHMFO_04209 or ALAOHMFO_04947 or ALAOHMFO_00407 or ALAOHMFO_01207.
- hypoxanthine [extracellular space] <-> hypoxanthine [periplasm]. Hypoxanthine transport via diffusion (extracellular to periplasm), encoded by ALAOHMFO_01207 or ALAOHMFO_04209 or ALAOHMFO_04947 or ALAOHMFO_00407.
- L-idonate [extracellular space] <-> L-idonate [periplasm]. L-idonate transport via diffusion (extracellular to periplasm), encoded by ALAOHMFO_04209 or ALAOHMFO_04947 or ALAOHMFO_00407 or ALAOHMFO_01207.
- L-isoleucine zwitterion [extracellular space] <-> L-isoleucine zwitterion [periplasm]. L-isoleucine transport via diffusion (extracellular to periplasm), encoded by ALAOHMFO_04209 or ALAOHMFO_04947 or ALAOHMFO_00407 or ALAOHMFO_01207.
- myo-inositol [extracellular space] <-> myo-inositol [periplasm]. inositol transport via diffusion (extracellular to periplasm), encoded by ALAOHMFO_04209 or ALAOHMFO_04947 or ALAOHMFO_00407 or ALAOHMFO_01207.
- potassium(1+) [extracellular space] <-> potassium(1+) [periplasm]. potassium transport via diffusion (extracellular to periplasm), encoded by ALAOHMFO_04209 or ALAOHMFO_04947 or ALAOHMFO_00407 or ALAOHMFO_01207.
- D-glucarate(2-) [extracellular space] <-> D-glucarate(2-) [periplasm]. D-glucarate transport via diffusion (extracellular to periplasm), encoded by ALAOHMFO_04209 or ALAOHMFO_04947 or ALAOHMFO_00407 or ALAOHMFO_01207.
- D-gluconate [extracellular space] <-> D-gluconate [periplasm]. D-gluconate transport via diffusion (extracellular to periplasm), encoded by ALAOHMFO_04209 or ALAOHMFO_04947 or ALAOHMFO_00407 or ALAOHMFO_01207.
- D-glucopyranuronate [extracellular space] <-> D-glucopyranuronate [periplasm]. D-glucuronat transport via diffusion (extracellular to periplasm), encoded by ALAOHMFO_04209 or ALAOHMFO_04947 or ALAOHMFO_00407 or ALAOHMFO_01207.
- L-glutamine [extracellular space] <-> L-glutamine [periplasm]. L-glutamine transport via diffusion (extracellular to periplasm), encoded by ALAOHMFO_04947 or ALAOHMFO_00407 or ALAOHMFO_01207 or ALAOHMFO_04209.
- dioxygen [extracellular space] <-> dioxygen [periplasm]. oxygen transport via diffusion (extracellular to periplasm), encoded by ALAOHMFO_04209 or ALAOHMFO_04947 or ALAOHMFO_00407 or ALAOHMFO_01207.
- octanoate [extracellular space] <-> octanoate [periplasm]. Octanoate transport via diffusion (extracellular to periplasm), encoded by ALAOHMFO_04209 or ALAOHMFO_04947 or ALAOHMFO_00407 or ALAOHMFO_01207.
- (R)-lactate [extracellular space] <-> (R)-lactate [periplasm]. D-lactate transport via diffusion (extracellular to periplasm), encoded by ALAOHMFO_04209 or ALAOHMFO_04947 or ALAOHMFO_00407 or ALAOHMFO_01207.
- L-ornithinium(1+) [extracellular space] <-> L-ornithinium(1+) [periplasm]. ornithine transport via diffusion (extracellular to periplasm), encoded by ALAOHMFO_04209 or ALAOHMFO_04947 or ALAOHMFO_00407 or ALAOHMFO_01207.
- fructosyllysine(1+) [extracellular space] <-> fructosyllysine(1+) [periplasm]. fructoselysine transporter via diffusion (extracellular), encoded by ALAOHMFO_04209 or ALAOHMFO_04947 or ALAOHMFO_00407 or ALAOHMFO_01207.
- D-glucopyranose [extracellular space] -> D-glucopyranose [periplasm]. glucose transport via diffusion (extracellular to periplasm), encoded by ALAOHMFO_03410.
- L-aspartate(1-) [extracellular space] <-> L-aspartate(1-) [periplasm]. L-aspartate transport via diffusion (extracellular to periplasm), encoded by ALAOHMFO_04209 or ALAOHMFO_04947 or ALAOHMFO_00407 or ALAOHMFO_01207.
- L-phenylalanine zwitterion [extracellular space] <-> L-phenylalanine zwitterion [periplasm]. L-phenylalanine transport via diffusion (extracellular to periplasm), encoded by ALAOHMFO_04209 or ALAOHMFO_04947 or ALAOHMFO_00407 or ALAOHMFO_01207.
- hydrogenphosphate [extracellular space] <-> hydrogenphosphate [periplasm]. phosphate transport via diffusion (extracellular to periplasm), encoded by ALAOHMFO_04209 or ALAOHMFO_04947 or ALAOHMFO_00407 or ALAOHMFO_01207.
- L-rhamnopyranose [extracellular space] <-> L-rhamnopyranose [periplasm]. L-rhamnose transport via diffusion (extracellular to periplasm), encoded by ALAOHMFO_04209 or ALAOHMFO_01207 or ALAOHMFO_04947 or ALAOHMFO_00407.
- lactose [extracellular space] <-> lactose [periplasm]. Lactose transport via diffusion (extracellular to periplasm), encoded by ALAOHMFO_04209 or ALAOHMFO_04947 or ALAOHMFO_00407 or ALAOHMFO_01207.
- L-leucine zwitterion [extracellular space] <-> L-leucine zwitterion [periplasm]. L-leucine transport via diffusion (extracellular to periplasm), encoded by ALAOHMFO_04209 or ALAOHMFO_04947 or ALAOHMFO_00407 or ALAOHMFO_01207.
- L-lysinium(1+) [extracellular space] <-> L-lysinium(1+) [periplasm]. L-lysine transport via diffusion (extracellular to periplasm), encoded by ALAOHMFO_04209 or ALAOHMFO_04947 or ALAOHMFO_00407 or ALAOHMFO_01207.
- L-lyxopyranose [extracellular space] <-> L-lyxopyranose [periplasm]. L-Lyxose transport via diffusion (extracellular to periplasm), encoded by ALAOHMFO_04209 or ALAOHMFO_04947 or ALAOHMFO_00407 or ALAOHMFO_01207.
- D-mannopyranose [extracellular space] <-> D-mannopyranose [periplasm]. D-mannose transport via diffusion (extracellular to periplasm), encoded by ALAOHMFO_04209 or ALAOHMFO_04947 or ALAOHMFO_00407 or ALAOHMFO_01207.
- alpha-D-mannose 6-phosphate(2-) [extracellular space] <-> alpha-D-mannose 6-phosphate(2-) [periplasm]. Mannose 6-phosphate transport via diffusion (extracellular to periplasm), encoded by ALAOHMFO_01207 or ALAOHMFO_04209 or ALAOHMFO_04947 or ALAOHMFO_00407.
- melibiose [extracellular space] <-> melibiose [periplasm]. melibiose transport via diffusion (extracellular to periplasm), encoded by ALAOHMFO_04209 or ALAOHMFO_04947 or ALAOHMFO_00407 or ALAOHMFO_01207.
- dimethyl sulfoxide [extracellular space] <-> dimethyl sulfoxide [periplasm]. Dimethyl sulfoxide transport via diffusion (extracellular to periplasm), encoded by ALAOHMFO_04209 or ALAOHMFO_04947 or ALAOHMFO_00407 or ALAOHMFO_01207.
- beta-D-fructofuranose [extracellular space] <-> beta-D-fructofuranose [periplasm]. D-fructose transport via diffusion (extracellular to periplasm), encoded by ALAOHMFO_04209 or ALAOHMFO_04947 or ALAOHMFO_00407 or ALAOHMFO_01207.
- alpha-L-fucose [extracellular space] <-> alpha-L-fucose [periplasm]. L-fucose transport via diffusion (extracellular to periplasm), encoded by ALAOHMFO_04209 or ALAOHMFO_04947 or ALAOHMFO_00407 or ALAOHMFO_01207.
- fumarate(2-) [extracellular space] <-> fumarate(2-) [periplasm]. Fumarate transport via diffusion (extracellular to periplasm), encoded by ALAOHMFO_04209 or ALAOHMFO_04947 or ALAOHMFO_00407 or ALAOHMFO_01207.
- iron(2+) [extracellular space] <-> iron(2+) [periplasm]. iron (II) transport via diffusion (extracellular to periplasm), encoded by ALAOHMFO_00407 or ALAOHMFO_01207 or ALAOHMFO_04209 or ALAOHMFO_04947.
- NMN(-) [extracellular space] <-> NMN(-) [periplasm]. NMN transport via diffusion (extracellular to periplasm), encoded by ALAOHMFO_04209 or ALAOHMFO_04947 or ALAOHMFO_00407 or ALAOHMFO_01207.
- nitrite [extracellular space] <-> nitrite [periplasm]. nitrite transport via diffusion (extracellular to periplasm), encoded by ALAOHMFO_04209 or ALAOHMFO_04947 or ALAOHMFO_00407 or ALAOHMFO_01207.
- 2',3'-cyclic AMP(1-) [extracellular space] <-> 2',3'-cyclic AMP(1-) [periplasm]. 23cAMP transport via diffusion (extracellular to periplasm), encoded by ALAOHMFO_04209 or ALAOHMFO_04947 or ALAOHMFO_00407 or ALAOHMFO_01207.
- 2',3'-cyclic CMP(1-) [extracellular space] <-> 2',3'-cyclic CMP(1-) [periplasm]. 23cCMP transport via diffusion (extracellular to periplasm), encoded by ALAOHMFO_04209 or ALAOHMFO_04947 or ALAOHMFO_00407 or ALAOHMFO_01207.
- 2',3'-cyclic UMP(1-) [extracellular space] <-> 2',3'-cyclic UMP(1-) [periplasm]. 23cUMP transport via diffusion (extracellular to periplasm), encoded by ALAOHMFO_04209 or ALAOHMFO_04947 or ALAOHMFO_00407 or ALAOHMFO_01207.
- 2',3'-cyclic GMP(1-) [extracellular space] <-> 2',3'-cyclic GMP(1-) [periplasm]. 23cGMP transport via diffusion (extracellular to periplasm), encoded by ALAOHMFO_04209 or ALAOHMFO_04947 or ALAOHMFO_00407 or ALAOHMFO_01207.
- 3'-AMP(2-) [extracellular space] <-> 3'-AMP(2-) [periplasm]. 3AMP transport via diffusion (extracellular to periplasm), encoded by ALAOHMFO_04209 or ALAOHMFO_04947 or ALAOHMFO_00407 or ALAOHMFO_01207.
- 3'-CMP(2-) [extracellular space] <-> 3'-CMP(2-) [periplasm]. 3CMP transport via diffusion (extracellular to periplasm), encoded by ALAOHMFO_04209 or ALAOHMFO_04947 or ALAOHMFO_00407 or ALAOHMFO_01207.
- GDP(3-) [extracellular space] <-> GDP(3-) [periplasm]. GDP transport via diffusion (extracellular to periplasm), encoded by ALAOHMFO_04947 or ALAOHMFO_00407 or ALAOHMFO_01207 or ALAOHMFO_04209.
- trimethylammonium [extracellular space] <-> trimethylammonium [periplasm]. Trimethylamine transport via diffusion (extracellular to periplasm), encoded by ALAOHMFO_04209 or ALAOHMFO_04947 or ALAOHMFO_00407 or ALAOHMFO_01207.
- trimethylamine N-oxide [extracellular space] <-> trimethylamine N-oxide [periplasm]. Trimethylamine N-oxide transport via diffusion (extracellular to periplasm), encoded by ALAOHMFO_04209 or ALAOHMFO_04947 or ALAOHMFO_00407 or ALAOHMFO_01207.
- alpha,alpha-trehalose [extracellular space] <-> alpha,alpha-trehalose [periplasm]. trehalose transport via diffusion (extracellular to periplasm), encoded by ALAOHMFO_04209 or ALAOHMFO_04947 or ALAOHMFO_00407 or ALAOHMFO_01207.
- L-tryptophan zwitterion [extracellular space] <-> L-tryptophan zwitterion [periplasm]. L-tryptophan transport via diffusion (extracellular to periplasm), encoded by ALAOHMFO_04209 or ALAOHMFO_04947 or ALAOHMFO_00407 or ALAOHMFO_01207.
- (R)-pantothenate [extracellular space] <-> (R)-pantothenate [periplasm]. Pantothenate transport via diffusion (extracellular to periplasm), encoded by ALAOHMFO_04209 or ALAOHMFO_04947 or ALAOHMFO_00407 or ALAOHMFO_01207.
- L-tyrosine [extracellular space] <-> L-tyrosine [periplasm]. L-tyrosine transport via diffusion (extracellular to periplasm), encoded by ALAOHMFO_04209 or ALAOHMFO_04947 or ALAOHMFO_00407 or ALAOHMFO_01207.
- uracil [extracellular space] <-> uracil [periplasm]. uracil transport via diffusion (extracellular to periplasm), encoded by ALAOHMFO_04209 or ALAOHMFO_04947 or ALAOHMFO_00407 or ALAOHMFO_01207.
- carbamimidic acid [extracellular space] <-> carbamimidic acid [periplasm]. Urea transport via diffusion (extracellular to periplasm), encoded by ALAOHMFO_04209 or ALAOHMFO_04947 or ALAOHMFO_00407 or ALAOHMFO_01207.
- ethanesulfonate [extracellular space] <-> ethanesulfonate [periplasm]. ethanesulfonate transport via diffusion (extracellular to periplasm), encoded by ALAOHMFO_04209 or ALAOHMFO_04947 or ALAOHMFO_00407 or ALAOHMFO_01207.
- butane-1-sulfonate [extracellular space] <-> butane-1-sulfonate [periplasm]. butanesulfonate transport via diffusion (extracellular to periplasm), encoded by ALAOHMFO_04209 or ALAOHMFO_04947 or ALAOHMFO_00407 or ALAOHMFO_01207.
- (R)-lipoic acid [extracellular space] <-> (R)-lipoic acid [periplasm]. lipoate transport via diffusion (extracellular to periplasm), encoded by ALAOHMFO_00407 or ALAOHMFO_01207 or ALAOHMFO_04947 or ALAOHMFO_04209.
- L-valine zwitterion [extracellular space] <-> L-valine zwitterion [periplasm]. L-valine transport via diffusion (extracellular to periplasm), encoded by ALAOHMFO_04209 or ALAOHMFO_04947 or ALAOHMFO_00407 or ALAOHMFO_01207.
- 7H-xanthine [extracellular space] <-> 7H-xanthine [periplasm]. xanthine transport via diffusion (extracellular to periplasm), encoded by ALAOHMFO_04209 or ALAOHMFO_04947 or ALAOHMFO_00407 or ALAOHMFO_01207.
- D-xylopyranose [extracellular space] <-> D-xylopyranose [periplasm]. D-xylose transport via diffusion (extracellular to periplasm), encoded by ALAOHMFO_04209 or ALAOHMFO_04947 or ALAOHMFO_00407 or ALAOHMFO_01207.
- 3-phenylpropionate [extracellular space] <-> 3-phenylpropionate [periplasm]. 3-phenylpropionate transport via diffusion (extracellular to periplasm), encoded by ALAOHMFO_04209 or ALAOHMFO_04947 or ALAOHMFO_00407 or ALAOHMFO_01207.
- gamma-aminobutyric acid [extracellular space] <-> gamma-aminobutyric acid [periplasm]. 4-aminobutyrate transport via diffusion (extracellular to periplasm), encoded by ALAOHMFO_04209 or ALAOHMFO_04947 or ALAOHMFO_00407 or ALAOHMFO_01207.
- hydrogenphosphite [extracellular space] <-> hydrogenphosphite [periplasm]. Phosphonate transport via diffusion (extracellular to periplasm), encoded by ALAOHMFO_04209 or ALAOHMFO_04947 or ALAOHMFO_00407 or ALAOHMFO_01207.
- beta-D-galactose [extracellular space] <-> beta-D-galactose [periplasm]. beta D-galactose transport via diffusion (extracellular to periplasm), encoded by ALAOHMFO_01207 or ALAOHMFO_04209 or ALAOHMFO_04947 or ALAOHMFO_00407.
- 1,4-butanediammonium [extracellular space] <-> 1,4-butanediammonium [periplasm]. putrescine transport via diffusion (extracellular to periplasm), encoded by ALAOHMFO_04209 or ALAOHMFO_04947 or ALAOHMFO_00407 or ALAOHMFO_01207.
- pyruvate [extracellular space] <-> pyruvate [periplasm]. pyruvate transport via diffusion (extracellular to periplasm), encoded by ALAOHMFO_04209 or ALAOHMFO_04947 or ALAOHMFO_00407 or ALAOHMFO_01207.
- sulfonatoacetate [extracellular space] <-> sulfonatoacetate [periplasm]. sulfoaceate transport via diffusion (extracellular to periplasm), encoded by ALAOHMFO_00407 or ALAOHMFO_01207 or ALAOHMFO_04209 or ALAOHMFO_04947.
- D-serine [extracellular space] <-> D-serine [periplasm]. D-serine transport via diffusion (extracellular to periplasm), encoded by ALAOHMFO_04209 or ALAOHMFO_04947 or ALAOHMFO_00407 or ALAOHMFO_01207.
- L-serine [extracellular space] <-> L-serine [periplasm]. L-serine transport via diffusion (extracellular to periplasm), encoded by ALAOHMFO_04209 or ALAOHMFO_04947 or ALAOHMFO_00407 or ALAOHMFO_01207.
- nitric oxide [extracellular space] <-> nitric oxide [periplasm]. nitric oxide transport via diffusion (extracellular to periplasm), encoded by ALAOHMFO_04209 or ALAOHMFO_04947 or ALAOHMFO_00407 or ALAOHMFO_01207.
- dinitrogen oxide [extracellular space] <-> dinitrogen oxide [periplasm]. nitrious oxide transport via diffusion (extracellular to periplasm), encoded by ALAOHMFO_04209 or ALAOHMFO_04947 or ALAOHMFO_00407 or ALAOHMFO_01207.
- 2-phenylethanaminium [extracellular space] <-> 2-phenylethanaminium [periplasm]. phenethylamine transport via diffusion (extracellular to periplasm), encoded by ALAOHMFO_04209 or ALAOHMFO_04947 or ALAOHMFO_00407 or ALAOHMFO_01207.
- phenylacetaldehyde [extracellular space] <-> phenylacetaldehyde [periplasm]. phenethylacetaldehyde transport via diffusion (extracellular to periplasm), encoded by ALAOHMFO_04209 or ALAOHMFO_04947 or ALAOHMFO_00407 or ALAOHMFO_01207.
- N-acetyl-alpha-D-galactosamine 1-phosphate(2-) [extracellular space] <-> N-acetyl-alpha-D-galactosamine 1-phosphate(2-) [periplasm]. N-acetyl-D-galactosamine 1-phosphate transport via diffusion (extracellular to periplasm), encoded by ALAOHMFO_04209 or ALAOHMFO_04947 or ALAOHMFO_00407 or ALAOHMFO_01207.
- N-acetyl-alpha-D-galactosamine [extracellular space] <-> N-acetyl-alpha-D-galactosamine [periplasm]. N-acetyl-D-galactosamine transport via diffusion (extracellular to periplasm), encoded by ALAOHMFO_04209 or ALAOHMFO_04947 or ALAOHMFO_00407 or ALAOHMFO_01207.
- 1-phosphonato-alpha-D-glucuronate(3-) [extracellular space] <-> 1-phosphonato-alpha-D-glucuronate(3-) [periplasm]. D-glucuronate 1-phosphate transport via diffusion (extracellular to periplasm), encoded by ALAOHMFO_04209 or ALAOHMFO_04947 or ALAOHMFO_00407 or ALAOHMFO_01207.
- UDP-alpha-D-glucuronate(3-) [extracellular space] <-> UDP-alpha-D-glucuronate(3-) [periplasm]. UDP-D-glucuronate transport via diffusion (extracellular to periplasm), encoded by ALAOHMFO_04209 or ALAOHMFO_04947 or ALAOHMFO_00407 or ALAOHMFO_01207.
- isethionate [extracellular space] <-> isethionate [periplasm]. isethionate transport via diffusion (extracellular to periplasm), encoded by ALAOHMFO_04209 or ALAOHMFO_04947 or ALAOHMFO_00407 or ALAOHMFO_01207.
- UDP-alpha-D-glucose(2-) [extracellular space] <-> UDP-alpha-D-glucose(2-) [periplasm]. UDPglucose transport via diffusion (extracellular to periplasm), encoded by ALAOHMFO_04209 or ALAOHMFO_04947 or ALAOHMFO_00407 or ALAOHMFO_01207.
- UDP-alpha-D-galactose(2-) [extracellular space] <-> UDP-alpha-D-galactose(2-) [periplasm]. UDPgalactose transport via diffusion (extracellular to periplasm), encoded by ALAOHMFO_04947 or ALAOHMFO_00407 or ALAOHMFO_01207 or ALAOHMFO_04209.
- N-acetyl-alpha-D-glucosamine 1-phosphate(2-) [extracellular space] <-> N-acetyl-alpha-D-glucosamine 1-phosphate(2-) [periplasm]. N-acetyl-D-glucosamine 1-phosphate transport via diffusion (extracellular to periplasm), encoded by ALAOHMFO_04209 or ALAOHMFO_04947 or ALAOHMFO_00407 or ALAOHMFO_01207.
- UDP-N-acetyl-alpha-D-glucosamine(2-) [extracellular space] <-> UDP-N-acetyl-alpha-D-glucosamine(2-) [periplasm]. UDP-N-acetyl-D-glucosamine transport via diffusion (extracellular to periplasm), encoded by ALAOHMFO_04209 or ALAOHMFO_04947 or ALAOHMFO_00407 or ALAOHMFO_01207.
- UDP-N-acetyl-alpha-D-galactosamine(2-) [extracellular space] <-> UDP-N-acetyl-alpha-D-galactosamine(2-) [periplasm]. UDP-N-acetyl-D-galactosamine transport via diffusion (extracellular to periplasm), encoded by ALAOHMFO_04209 or ALAOHMFO_04947 or ALAOHMFO_00407 or ALAOHMFO_01207.
- hydrogen cyanide [extracellular space] <-> hydrogen cyanide [periplasm]. Cyanide transport via diffusion (extracellular to periplasm), encoded by ALAOHMFO_04209 or ALAOHMFO_04947 or ALAOHMFO_00407 or ALAOHMFO_01207.
- sulfite [extracellular space] <-> sulfite [periplasm]. sulfite transport via diffusion (extracellular to periplasm), encoded by ALAOHMFO_04209 or ALAOHMFO_04947 or ALAOHMFO_00407 or ALAOHMFO_01207.
- thiocyanate [extracellular space] <-> thiocyanate [periplasm]. Thiocyanate transport via diffusion (extracellular to periplasm), encoded by ALAOHMFO_04209 or ALAOHMFO_04947 or ALAOHMFO_00407 or ALAOHMFO_01207.
- L-methionine (S)-S-oxide [extracellular space] <-> L-methionine (S)-S-oxide [periplasm]. L-methionine S-oxide diffusion (extracellular), encoded by ALAOHMFO_04209 or ALAOHMFO_04947 or ALAOHMFO_00407 or ALAOHMFO_01207.
- L-methionine (R)-S-oxide [extracellular space] <-> L-methionine (R)-S-oxide [periplasm]. L-methionine R-oxide diffusion (extracellular), encoded by ALAOHMFO_04209 or ALAOHMFO_04947 or ALAOHMFO_00407 or ALAOHMFO_01207.
- 3'-UMP(2-) [extracellular space] <-> 3'-UMP(2-) [periplasm]. 3UMP transport via diffusion (extracellular to periplasm), encoded by ALAOHMFO_04209 or ALAOHMFO_04947 or ALAOHMFO_00407 or ALAOHMFO_01207.
- methanesulfonate [extracellular space] <-> methanesulfonate [periplasm]. methanesulfonate transport via diffusion (extracellular to periplasm), encoded by ALAOHMFO_04209 or ALAOHMFO_04947 or ALAOHMFO_00407 or ALAOHMFO_01207.
- guanosine 3'-monophosphate(2-) [extracellular space] <-> guanosine 3'-monophosphate(2-) [periplasm]. 3GMP transport via diffusion (extracellular to periplasm), encoded by ALAOHMFO_04209 or ALAOHMFO_04947 or ALAOHMFO_00407 or ALAOHMFO_01207.
- sulfate [extracellular space] <-> sulfate [periplasm]. sulfate transport via diffusion (extracellular to periplasm), encoded by ALAOHMFO_04209 or ALAOHMFO_04947 or ALAOHMFO_00407 or ALAOHMFO_01207.
- dopaminium(1+) [extracellular space] <-> dopaminium(1+) [periplasm]. dopamine transport via diffusion (extracellular to periplasm), encoded by ALAOHMFO_04209 or ALAOHMFO_04947 or ALAOHMFO_00407 or ALAOHMFO_01207.
- (4-hydroxyphenyl)acetaldehyde [extracellular space] <-> (4-hydroxyphenyl)acetaldehyde [periplasm]. 4-hydroxyphenylacetaldehyde transport via diffusion (extracellular to periplasm), encoded by ALAOHMFO_04209 or ALAOHMFO_04947 or ALAOHMFO_00407 or ALAOHMFO_01207.
- spermidine(3+) [extracellular space] <-> spermidine(3+) [periplasm]. spermidine transport via diffusion (extracellular to periplasm), encoded by ALAOHMFO_01207 or ALAOHMFO_04209 or ALAOHMFO_04947 or ALAOHMFO_00407.
- ethanolaminium(1+) [extracellular space] <-> ethanolaminium(1+) [periplasm]. ethanolamine transport via diffusion (extracellular), encoded by ALAOHMFO_04209 or ALAOHMFO_04947 or ALAOHMFO_00407 or ALAOHMFO_01207.
- sn-glycero-3-phosphoserine(1-) [extracellular space] <-> sn-glycero-3-phosphoserine(1-) [periplasm]. glycerophosphserine transport via diffusion (extracellular to periplasm), encoded by ALAOHMFO_04209 or ALAOHMFO_04947 or ALAOHMFO_00407 or ALAOHMFO_01207.
- succinate(2-) [extracellular space] <-> succinate(2-) [periplasm]. succinate transport via diffusion (extracellular to periplasm), encoded by ALAOHMFO_04209 or ALAOHMFO_04947 or ALAOHMFO_00407 or ALAOHMFO_01207.
- sucrose [extracellular space] <-> sucrose [periplasm]. sucrose transport transport via diffusion (extracellular to periplasm), encoded by ALAOHMFO_04209 or ALAOHMFO_04947 or ALAOHMFO_00407 or ALAOHMFO_01207.
- glycerol 2-phosphate(2-) [extracellular space] <-> glycerol 2-phosphate(2-) [periplasm]. Glycerol-2-phosphate transport via diffusion (extracellular to periplasm), encoded by ALAOHMFO_04209 or ALAOHMFO_04947 or ALAOHMFO_00407 or ALAOHMFO_01207.
- O-phosphonato-L-serine(2-) [extracellular space] <-> O-phosphonato-L-serine(2-) [periplasm]. phospho-L-serine transport via diffusion (extracellular to periplasm), encoded by ALAOHMFO_04209 or ALAOHMFO_04947 or ALAOHMFO_00407 or ALAOHMFO_01207.
- L-tartrate(2-) [extracellular space] <-> L-tartrate(2-) [periplasm]. Tartrate transport via diffusion (extracellular to periplasm), encoded by ALAOHMFO_04209 or ALAOHMFO_04947 or ALAOHMFO_00407 or ALAOHMFO_01207.
- D-ribofuranose 5-phosphate(2-) [extracellular space] <-> D-ribofuranose 5-phosphate(2-) [periplasm]. Ribose 5-phosphate transport via diffusion (extracellular to periplasm), encoded by ALAOHMFO_04209 or ALAOHMFO_04947 or ALAOHMFO_00407 or ALAOHMFO_01207.
- O-phosphonato-L-threonine(2-) [extracellular space] <-> O-phosphonato-L-threonine(2-) [periplasm]. phospho-L-threonine transport via diffusion (extracellular to periplasm), encoded by ALAOHMFO_04209 or ALAOHMFO_04947 or ALAOHMFO_00407 or ALAOHMFO_01207.
- O(4)-phosphonatotyrosine(2-) [extracellular space] <-> O(4)-phosphonatotyrosine(2-) [periplasm]. phopho-L-tyrosine transport via diffusion (extracellular to periplasm), encoded by ALAOHMFO_04209 or ALAOHMFO_04947 or ALAOHMFO_00407 or ALAOHMFO_01207.
- taurine [extracellular space] <-> taurine [periplasm]. taurine transport via diffusion (extracellular to periplasm), encoded by ALAOHMFO_04209 or ALAOHMFO_04947 or ALAOHMFO_00407 or ALAOHMFO_01207.
- L-threonine zwitterion [extracellular space] <-> L-threonine zwitterion [periplasm]. L-threonine transport via diffusion (extracellular to periplasm), encoded by ALAOHMFO_04209 or ALAOHMFO_04947 or ALAOHMFO_00407 or ALAOHMFO_01207.
- thymidine [extracellular space] <-> thymidine [periplasm]. thymidine transport via diffusion (extracellular to periplasm), encoded by ALAOHMFO_04209 or ALAOHMFO_04947 or ALAOHMFO_00407 or ALAOHMFO_01207.
- citrate(3-) [extracellular space] <-> citrate(3-) [periplasm]. citrate transport via diffusion (extracellular to periplasm), encoded by ALAOHMFO_04209 or ALAOHMFO_04947 or ALAOHMFO_00407 or ALAOHMFO_01207.